One subsystem of Path2Models BMID000000141316, a genome-scale metabolic model of Vibrio vulnificus (strain YJ016): 2 reactions and 4 genes.
The model assigns no subsystems; reactions are grouped by the KEGG pathway of their KEGG reaction, so a group may be only a fragment of its pathway. Arrows are two-way because the pipeline did not curate directions.

reaction | equation | compartment | EC | gene rule | PMID
(S)-3-hydroxyacyl-CoA:NAD+ oxidoreductase | H(+) + NADH(2-) + 3-oxoadipyl-CoA(5-) <-> 3-hydroxyadipyl-CoA + NAD(+) | intracellular | 1.1.1.157, 1.1.1.35 | VV0029 or VV2440 or MetaCyc_GJ9W_29_MONOMER or MetaCyc_GJ9W_2499_MONOMER | -
(3S)-3-hydroxyacyl-CoA hydro-lyase | H2O + 2,3-didehydroadipoyl-CoA <-> 3-hydroxyadipyl-CoA | intracellular | 4.2.1.17 | VV0029 or VV2440 | -

Subsystem: Caprolactam degradation